Pyruvate metabolism in Lactobacillus acetotolerans
Subsystem of Lactobacillus acetotolerans strain UBA4875 (Tjmoutinho/Lactobacillus), a genome-scale metabolic model of Lactobacillus acetotolerans. It holds 6 reactions and 8 genes.
The model file names no subsystems; reactions are grouped by the subsystem or pathway that their identifiers have in BiGG, VMH, KEGG or MetaCyc, so a group may be only a fragment of its pathway.

- 2 Cytochrome c3+ + D-Lactate <=> Pyruvate + 2 H+ + 2 Cytochrome c2+ in the cytosol. (R)-Lactate:ferricytochrome-c 2-oxidoreductase (EC 1.1.2.4), encoded by 1600_._17_._peg_._1089 or 1600_._17_._peg_._779.
- O2 + Phosphate + Pyruvate + H+ => CO2 + H2O2 + Acetylphosphate in the cytosol. Pyruvate:oxygen 2-oxidoreductase (phosphorylating) (EC 1.2.3.3), encoded by 1600_._17_._peg_._14.
- NAD + D-Lactate <=> NADH + Pyruvate + H+ in the cytosol. (R)-Lactate:NAD+ oxidoreductase (EC 1.1.1.28), encoded by (1600_._17_._peg_._1089 or 1600_._17_._peg_._779) or (1600_._17_._peg_._1089 or 1600_._17_._peg_._779).
- 2 Cytochrome c3+ + L-Lactate <=> Pyruvate + 2 H+ + 2 Cytochrome c2+ in the cytosol. (S)-Lactate:ferricytochrome-c 2-oxidoreductase (EC 1.1.2.3), encoded by 1600_._17_._peg_._1209 or 1600_._17_._peg_._1250 or 1600_._17_._peg_._743.
- Oxaloacetate + H+ => CO2 + Pyruvate in the cytosol. oxaloacetate carboxy-lyase (pyruvate-forming) (EC 1.1.1.38, 1.1.1.40, 4.1.1.112), encoded by 1600_._17_._peg_._1265.
- L-Lactate <=> Formate + Acetaldehyde in the cytosol. (S)-lactate acetaldehyde-lyase (formate-forming) (EC 4.1.2.36), encoded by 1600_._17_._peg_._249.

Genes: 1600_._17_._peg_._14, 1600_._17_._peg_._1089, 1600_._17_._peg_._779, 1600_._17_._peg_._1265, 1600_._17_._peg_._1209, 1600_._17_._peg_._1250, 1600_._17_._peg_._743, 1600_._17_._peg_._249